# Vitamin B6 metabolism - Lactobacillus helveticus R0052
KEGG pathway lhr00750
Organism: Lactobacillus helveticus R0052 (Prokaryotes > Bacteria > Bacilli > Lactobacillus)
Derived from the reference map by orthology, which does not show that the pathway is active here.
Class: Metabolism > Metabolism of cofactors and vitamins

Reactions
O-Phospho-4-hydroxy-L-threonine => 4-Hydroxy-L-threonine. O-Phospho-4-hydroxy-L-threonine + H2O <=> 4-Hydroxy-L-threonine + Orthophosphate (R05086, EC 4.2.3.1). Catalysed by threonine synthase: R0052_04980.
Pyridoxal => Pyridoxal phosphate. ATP + Pyridoxal <=> ADP + Pyridoxal phosphate (R00174, EC 2.7.1.35). Catalysed by pyridoxine kinase: R0052_06500.
Pyridoxine => Pyridoxine phosphate. ATP + Pyridoxine <=> ADP + Pyridoxine phosphate (R01909, EC 2.7.1.35). Catalysed by pyridoxine kinase: R0052_06500.
Pyridoxamine => Pyridoxamine phosphate. ATP + Pyridoxamine <=> ADP + Pyridoxamine phosphate (R02493, EC 2.7.1.35). Catalysed by pyridoxine kinase: R0052_06500.
